One subsystem of AGORA2 Klebsiella pneumoniae subsp pneumoniae KPNIH6, a genome-scale metabolic model of Klebsiella pneumoniae subsp pneumoniae KPNIH6, version 2.01: 24 reactions and 33 genes.
Reactions are grouped by the subsystem they have in other AGORA2 strains.

1. L-aspartate oxidase, EC 1.4.3.16
   L-aspartate + H2O + O2 => Hydrogen peroxide + Ammonium + Oxaloacetate  (cytoplasm)
   Genes: WP_004152217.1 or WP_002914076.1 or KPNIH6_RS08385

2. L-aspartate oxidase, EC 1.4.3.16
   L-aspartate + NAD+ => 2 H+ + Iminoaspartate + NADH  (cytoplasm)
   Genes: WP_004151778.1

3. quinolinate synthase, EC 4.1.99.-
   Dihydroxyacetone phosphate + Iminoaspartate => 2 H2O + phosphate + quinolinate(2-)  (cytoplasm)
   Genes: 1087445.3.3240.peg

4. Nicotinate-Nucleotide Diphosphorylase (Carboxylating), EC 2.4.2.19
   2 H+ + 5-Phospho-alpha-D-ribose 1-diphosphate + quinolinate(2-) => CO2 + Nicotinate D-ribonucleotide + Diphosphate  (cytoplasm)
   Genes: 1087445.3.1163.peg

5. Nicotinate-Nucleotide Adenylyltransferase, EC 2.7.7.1, 2.7.7.18
   ATP + H+ + Nicotinate D-ribonucleotide => Deamino-NAD+ + Diphosphate  (cytoplasm)
   Genes: 1087445.3.2049_4.peg

6. NAD synthase (nh3), EC 6.3.1.5, 6.3.5.1
   ATP + Deamino-NAD+ + Ammonium => AMP + H+ + NAD+ + Diphosphate  (cytoplasm)
   Genes: 1087445.3.3758.peg

7. NAD Synthase (Glutamine-Hydrolysing), EC 6.3.5.1
   ATP + Deamino-NAD+ + L-glutamine + H2O => AMP + L-glutamate + H+ + NAD+ + Diphosphate  (cytoplasm)
   Genes: WP_004185139.1

8. Deamino-NAD+ Nucleotidohydrolase, EC 3.6.1.9
   Deamino-NAD+ + H2O <=> AMP + 2 H+ + Nicotinate D-ribonucleotide  (cytoplasm)
   Genes: WP_004198440.1

9. Nicotinate-nucleotide dimethylbenzimidazole phosphoribosyltransferase, EC 2.4.2.21
   5,6-Dimethylbenzimidazole + Nicotinate D-ribonucleotide => N1-(5-Phospho-alpha-D-ribosyl)-5,6-dimethylbenzimidazole + H+ + Nicotinate  (cytoplasm)
   Genes: KPNIH6_RS02035 or WP_004151493.1 or WP_004151088.1 or KPNIH6_RS02380

10. NAPRTase, EC 2.4.2.11
   H+ + Nicotinate + 5-Phospho-alpha-D-ribose 1-diphosphate => Nicotinate D-ribonucleotide + Diphosphate  (cytoplasm)
   Genes: KPNIH6_RS26645 or WP_002898217.1

11. Nicotinate D-Ribonucleotide Phosphohydrolase, EC 3.1.3.-, 3.1.3.5
   H2O + Nicotinate D-ribonucleotide => Nicotinate D-ribonucleoside + phosphate  (cytoplasm)
   Genes: KPNIH6_RS22925 or KPNIH6_RS10230

12. nucleotide phosphatase, EC 2.4.2.1
   H+ + Nicotinate + alpha-D-Ribose 1-phosphate <=> Nicotinate D-ribonucleoside + phosphate  (cytoplasm)
   Genes: KPNIH6_RS21320 or WP_002887789.1

13. L-aspartate oxidase, EC 1.4.3.16
   L-aspartate + Fumarate => H+ + Iminoaspartate + Succinate  (cytoplasm)

14. L-aspartate oxidase, EC 1.4.3.16
   L-aspartate + O2 => Hydrogen peroxide + H+ + Iminoaspartate  (cytoplasm)
   Genes: 1087445.3.3938.peg

15. L-aspartate:nad[c]P+ oxidoreductase (deaminating), EC 1.4.1.21
   L-aspartate + NADP+ => 2 H+ + Iminoaspartate + NADPH  (cytoplasm)
   Genes: WP_004151778.1

16. NAD diphosphatase, EC 3.6.1.22, 3.6.1.9
   H2O + NAD+ => AMP + 2 H+ + NMN  (cytoplasm)
   Genes: WP_004198440.1

17. nicotinamide-nucleotide adenylyltransferase, EC 2.7.7.1, 2.7.7.18
   ATP + H+ + NMN => NAD+ + Diphosphate  (cytoplasm)
   Genes: KPNIH6_RS21345 or KPNIH6_RS17610

18. NMN phosphatase, EC 3.1.3.2
   ADP + H+ + NMN => ATP + N-Ribosylnicotinamide  (cytoplasm)
   Genes: KPNIH6_RS21345 or KPNIH6_RS21495

19. Purine-Nucleoside Phosphorylase, EC 2.4.2.-, 2.4.2.1
   phosphate + N-Ribosylnicotinamide <=> H+ + Nicotinamide + alpha-D-Ribose 1-phosphate  (cytoplasm)
   Genes: KPNIH6_RS21320 or WP_002887789.1

20. nicotinamidase, EC 3.5.1.19
   H2O + Nicotinamide => Nicotinate + Ammonium  (cytoplasm)
   Genes: KPNIH6_RS03465 or WP_002898927.1

21. NAD Kinase, EC 2.7.1.23
   ATP + NAD+ => ADP + H+ + NADP+  (cytoplasm)
   Genes: KPNIH6_RS12970

22. NAD kinase (dTTP), EC 2.7.1.23
   dTTP + NAD+ => dTDP + H+ + NADP+  (cytoplasm)
   Genes: KPNIH6_RS12970

23. NADP phosphatase, EC 3.1.3.-, 3.1.3.1, 3.1.3.2
   H2O + NADP+ => NAD+ + phosphate  (cytoplasm)
   Genes: WP_002911505.1

24. NAD(P) transhydrogenase (B-specific), EC 1.6.1.1
   NAD+ + NADPH <=> NADH + NADP+  (cytoplasm)
   Genes: WP_002883016.1 or KPNIH6_RS10305 or KPNIH6_RS20595 or KPNIH6_RS20600 or WP_002903386.1

Subsystem: NAD metabolism